Pathway: Nicotinate and nicotinamide metabolism - Mycobacterium sp. JLS
KEGG pathway mjl00760
Organism: Mycobacterium sp. JLS (Prokaryotes > Bacteria > Actinomycetota > Mycobacterium)
Genes are placed on KEGG's reference pathway by orthology. The organism may not use every step.
Class: Metabolism > Metabolism of cofactors and vitamins

NAD biosynthesis, aspartate => quinolinate => NAD (module M00115, complete in this genome)
1) L-Aspartate => Iminoaspartate. L-Aspartate + Oxygen <=> Iminoaspartate + Hydrogen peroxide (R00481, EC 1.4.3.16). Catalysed by L-aspartate oxidase: Mjls_3084.
2) Iminoaspartate => Quinolinate. Quinolinate + 2 H2O + Orthophosphate <=> Iminoaspartate + Glycerone phosphate (R04292, EC 2.5.1.72). Catalysed by quinolinate synthase: Mjls_3085.
3) Quinolinate => Nicotinate D-ribonucleotide. Nicotinate D-ribonucleotide + Diphosphate + CO2 <=> Quinolinate + 5-Phospho-alpha-D-ribose 1-diphosphate (R03348, EC 2.4.2.19). Catalysed by nicotinate-nucleotide pyrophosphorylase (carboxylating): Mjls_3083.
4) Nicotinate D-ribonucleotide <=> Deamino-NAD+. ATP + Nicotinate D-ribonucleotide <=> Diphosphate + Deamino-NAD+ (R03005, EC 2.7.7.18). Catalysed by nicotinate-nucleotide adenylyltransferase: Mjls_3535.
5) Deamino-NAD+ => NAD+. ATP + Deamino-NAD+ + L-Glutamine + H2O <=> AMP + Diphosphate + NAD+ + L-Glutamate (R00257, EC 6.3.5.1). Catalysed by NAD+ synthase (glutamine-hydrolysing): Mjls_3548.

Further reactions
* Succinate semialdehyde => Succinate. Succinate semialdehyde + NAD+ + H2O <=> Succinate + NADH + H+ (R00713, EC 1.2.1.16). Catalysed by succinate-semialdehyde dehydrogenase / glutarate-semialdehyde dehydrogenase: Mjls_4713.
* Succinate semialdehyde => Succinate. Succinate semialdehyde + NADP+ + H2O <=> Succinate + NADPH + H+ (R00714, EC 1.2.1.16, 1.2.1.79). Catalysed by succinate-semialdehyde dehydrogenase / glutarate-semialdehyde dehydrogenase: Mjls_4713.
* Nicotinate D-ribonucleotide <=> Nicotinate. Nicotinate D-ribonucleotide + Diphosphate + ADP + Orthophosphate <=> Nicotinate + 5-Phospho-alpha-D-ribose 1-diphosphate + ATP + H2O + H+ (R01724, EC 6.3.4.21). Catalysed by nicotinate phosphoribosyltransferase: Mjls_3840.
* Nicotinate D-ribonucleotide => Nicotinate D-ribonucleoside. Nicotinate D-ribonucleotide + H2O <=> Nicotinate D-ribonucleoside + Orthophosphate (R03346, EC 3.1.3.5). Catalysed by 5'-nucleotidase: Mjls_1955.
* Nicotinate D-ribonucleoside <=> Nicotinate. Nicotinate D-ribonucleoside + Orthophosphate <=> Nicotinate + alpha-D-Ribose 1-phosphate + H+ (R02295, EC 2.4.2.1). Catalysed by purine-nucleoside phosphorylase: Mjls_1271.
* Deamino-NAD+ => Nicotinate D-ribonucleotide. Deamino-NAD+ + H2O <=> AMP + Nicotinate D-ribonucleotide (R03004, EC 3.6.1.22, 3.6.1.9). Catalysed by NAD+ diphosphatase: Mjls_1461; nucleoside triphosphate diphosphatase: Mjls_4623.
* Nicotinamide => Nicotinate. Nicotinamide + H2O <=> Nicotinate + Ammonia (R01268, EC 3.5.1.19). Catalysed by nicotinamidase/pyrazinamidase: Mjls_5494.
* NAD+ => Nicotinamide D-ribonucleotide. NAD+ + H2O <=> AMP + Nicotinamide D-ribonucleotide (R00103, EC 3.6.1.22, 3.6.1.9). Catalysed by NAD+ diphosphatase: Mjls_1461; nucleoside triphosphate diphosphatase: Mjls_4623.
* Nicotinamide D-ribonucleotide <=> NAD+. ATP + Nicotinamide D-ribonucleotide <=> Diphosphate + NAD+ (R00137, EC 2.7.7.18). Catalysed by nicotinate-nucleotide adenylyltransferase: Mjls_3535.
* NAD+ => NADP+. ATP + NAD+ <=> ADP + NADP+ (R00104, EC 2.7.1.23). Catalysed by NAD+ kinase: Mjls_2965.
* NAD+ => Nicotinamide. NAD+ + Histone N6-acetyl-L-lysine + H2O <=> Nicotinamide + Histone-L-lysine + O-Acetyl-ADP-ribose + H+ (R10633, EC 2.3.1.286). Catalysed by NAD-dependent protein deacetylase/lipoamidase: Mjls_4291.
* NAD+ => Nicotinamide. NAD+ + Protein N6-acetyl-L-lysine + H2O <=> Nicotinamide + Protein lysine + O-Acetyl-ADP-ribose + H+ (R10634, EC 2.3.1.286). Catalysed by NAD-dependent protein deacetylase/lipoamidase: Mjls_4291.
* NAD+ <=> NADP+. NADPH + NAD+ + H+ <=> NADP+ + NADH + H+ (R13176, EC 7.1.1.1). Catalysed by proton-translocating NAD(P)+ transhydrogenase subunit alpha: Mjls_0091; proton-translocating NAD(P)+ transhydrogenase subunit beta: Mjls_0090.
* Nicotinamide D-ribonucleotide => Nicotinate D-ribonucleotide. Nicotinamide D-ribonucleotide + H2O <=> Nicotinate D-ribonucleotide + Ammonia (R02322, EC 3.5.1.42). Catalysed by nicotinamide-nucleotide amidase: Mjls_2111.
* Nicotinamide D-ribonucleotide => Nicotinamide-beta-riboside. Nicotinamide D-ribonucleotide + H2O <=> Nicotinamide-beta-riboside + Orthophosphate (R02323, EC 3.1.3.5). Catalysed by 5'-nucleotidase: Mjls_1955.
* Nicotinamide-beta-riboside <=> Nicotinamide. Nicotinamide-beta-riboside + Orthophosphate <=> Nicotinamide + alpha-D-Ribose 1-phosphate (R02294, EC 2.4.2.1). Catalysed by purine-nucleoside phosphorylase: Mjls_1271.

Modules complete in this genome
* NAD biosynthesis, aspartate => quinolinate => NAD (M00115)
